Model Exported from COBRA Toolbox (emilpaulitz/PCM): Glycine, serine and threonine metabolism
Organism: an organism or community that the file does not name
21 reactions and 21 genes.

1. L-serine ammonia-lyase, EC 4.3.1.19, 4.3.1.17
   Serine -> Ammonia + Pyruvate  (chloroplast)
   Genes: ATAre_6_3G18780
   Rhea 19169, 19170; KEGG R00220; MetaNetX MNXR146410

2. L-serine:pyruvate aminotransferase, EC 2.6.1.51
   Pyruvate + Serine + H+, proton <-> L-Alanine + Hydroxypyruvate  (chloroplast)
   Rhea 22852, 22853; KEGG R00585; MetaNetX MNXR104504
   Note: Evidence and GPR from Uniprot or BRENDA

3. D-glycerate:NAD+ 2-oxidoreductase, EC 1.1.1.26, 1.1.1.29, 1.1.1.81
   NADH + Hydroxypyruvate -> NAD+ + Glycerate  (chloroplast)
   Rhea 17905, 17906; KEGG R01388; MetaNetX MNXR100325
   Note: Imported from aragem model, gpr from Uniprot

4. D-glycerate:NADP+ 2-oxidoreductase, EC 1.1.1.79, 1.1.1.81
   NADPH + Hydroxypyruvate -> NADP+ + Glycerate  (chloroplast)
   Genes: At1g17650
   Rhea 18657, 18658; KEGG R01392; MetaNetX MNXR100336
   Note: Imported from aragem model, gpr from Uniprot

5. ATP:L-aspartate 4-phosphotransferase, EC 2.7.2.4
   Adenosine 5-triphosphate + Aspartate -> Adenosine 5-diphosphate + Aspartyl-4-phosphate  (chloroplast)
   Genes: ATAre_6_1G37750 or ATAre_6_3G11070 or ATAre_6_4G27020 or ATAre_6_5G21100
   Rhea 23776, 23777; KEGG R00480; MetaNetX MNXR96085

6. L-Aspartate-4-semialdehyde:NADP+ oxidoreductase (phosphorylating), EC 1.2.1.11
   NADP+ + Orthophosphate + Aspartate 4-semialdehyde <-> NADPH + H+, proton + Aspartyl-4-phosphate  (chloroplast)
   Rhea 24284, 24285; KEGG R02291; MetaNetX MNXR96039

7. 3-Phospho-D-glycerate:NAD+ 2-oxidoreductase, EC 1.1.1.95
   NAD+ + 3-Phosphoglycerate <-> NADH + H+, proton + 3-Phosphohydroxypyruvate  (chloroplast)
   Genes: ATAre_6_1G26360 or ATAre_6_3G28580 or ATAre_6_4G41370
   Rhea 12641, 12642; KEGG R01513; MetaNetX MNXR102527

8. L-Homoserine:NAD+ oxidoreductase, EC 1.1.1.3
   NAD+ + Homoserine <-> NADH + H+, proton + Aspartate 4-semialdehyde  (chloroplast)
   Genes: ATAre_6_1G37750 or ATAre_6_4G27020
   Rhea 15757, 15758; KEGG R01773; MetaNetX MNXR100735

9. L-homoserine:NADP+ oxidoreductase, EC 1.1.1.3
   NADP+ + Homoserine <-> NADPH + H+, proton + Aspartate 4-semialdehyde  (chloroplast)
   Genes: ATAre_6_1G37750 or ATAre_6_4G27020
   Rhea 15761, 15762; KEGG R01775; MetaNetX MNXR100734

10. p-cumic alcohol:NAD+ oxidoreductase, EC 1.2.1.8
   H2O, water + NAD+ + Betaine aldehyde <-> NADH + 2 H+, proton + Betaine  (chloroplast)
   Genes: At1g74920
   Rhea 15305, 15306; KEGG R02565; MetaNetX MNXR96237
   Note: Imported from aragem model, gpr from Uniprot

11. choline,reduced-ferredoxin:oxygen oxidoreductase, EC 1.14.15.7
   O2, oxygen + 2 H+, proton + 2 Reduced ferredoxin + Choline -> 2 H2O, water + 2 Oxidized ferredoxin + Betaine aldehyde  (chloroplast)
   Genes: At4g29890
   KEGG R07409; MetaNetX MNXR111055
   Note: Imported from aragem model, gpr from Uniprot

12. O-phospho-L-homoserine phosphate-lyase (adding water;L-threonine-forming), EC 4.2.3.1
   H2O, water + O-Phosphohomoserine -> Orthophosphate + L-Threonine  (chloroplast)
   Genes: ATAre_6_1G64560 or ATAre_6_4G36870
   Rhea 10840, 10841; KEGG R01466; MetaNetX MNXR104846

13. L-threonine ammonia-lyase (2-oxobutanoate-forming), EC 4.3.1.19
   L-Threonine -> Ammonia + 2-Oxobutanoate  (chloroplast)
   Genes: ATAre_6_3G18780
   Rhea 22108, 22109; KEGG R00996; MetaNetX MNXR104714

14. L-threonine acetaldehyde-lyase (glycine-forming), EC 4.1.2.48, 4.1.2.5
   L-Threonine <-> Glycine + Acetaldehyde  (chloroplast)
   Rhea 19625, 19626; KEGG R00751; MetaNetX MNXR104833
   Note: Evidence and GPR from Uniprot or BRENDA

15. p-cumic alcohol:NADP+ oxidoreductase, EC 1.2.1.8
   H2O, water + NADP+ + Betaine aldehyde -> NADPH + 2 H+, proton + Betaine  (chloroplast)
   Genes: At1g74920
   Rhea 30067, 30068; KEGG R02566; MetaNetX MNXR96238
   Note: Imported from aragem model, gpr from Uniprot

16. L-serine hydro-lyase (adding homocysteine; L-cystathionine-forming), EC 4.2.1.22
   Serine + Homocysteine <-> H2O, water + Cystathionine  (chloroplast)
   Rhea 10112, 10113; KEGG R01290; MetaNetX MNXR97019
   Note: Evidence and GPR from Uniprot or BRENDA

17. 3-Phosphoserine:2-oxoglutarate aminotransferase, EC 2.6.1.52
   alpha-Ketoglutarate, 2-Oxoglutarate + O-Phosphoserine <-> Glutamate + 3-Phosphohydroxypyruvate  (chloroplast)
   Genes: ATAre_6_2G17590 or ATAre_6_4G42760
   Rhea 14329, 14330; KEGG R04173; MetaNetX MNXR162393

18. D-phosphoglycerate 2,3-phosphomutase, EC 5.4.2.11, 5.4.2.12
   2-Phosphoglycerate <-> 3-Phosphoglycerate  (chloroplast)
   Genes: ATAre_6_1G30420 or ATAre_6_1G69540
   Rhea 15901, 15902; KEGG R01518; MetaNetX MNXR102547

19. L-serine hydro-lyase [adding 1-C-(indol-3-yl)glycerol 3-phosphate; L-tryptophan and glyceraldehyde-3-phosphate-forming], EC 4.2.1.20
   Serine + Indoleglycerol phosphate -> H2O, water + L-Tryptophan + 2 H+, proton + Glyceraldehyde 3-phosphate  (chloroplast)
   Genes: (ATAre_6_3G49780 and ATAre_6_4G34090) or (ATAre_6_3G49780 and ATAre_6_5G53010)
   Rhea 10532, 10533; KEGG R02722; MetaNetX MNXR146414

20. H-Ser kinase, EC 2.7.1.39
   Adenosine 5-triphosphate + Homoserine -> Adenosine 5-diphosphate + H+, proton + O-Phosphohomoserine  (chloroplast)
   Genes: ATAre_6_2G17270
   Rhea 13985, 13986; KEGG R01771; MetaNetX MNXR100737

21. choline dehydrogenase, EC 1.1.1.1
   NAD+ + Choline -> NADH + H+, proton + Betaine aldehyde  (chloroplast)
   Rhea 33051, 33052; KEGG R08557; MetaNetX MNXR96697
   Note: Imported from aragem model, gpr from Uniprot